L-methionine biosynthesis I in an organism or community that the file does not name
Subsystem of output_pathwaytools_ec042 (PaulineGHG/aucomana), a genome-scale metabolic model of an organism or community that the file does not name. It holds 5 reactions and 6 genes.

- L-homoserine + succinyl-CoA => O-succinyl-L-homoserine + CoA in the cytosol. homoserine O-succinyltransferase, encoded by EC042_4375.
- O-succinyl-L-homoserine + L-cysteine <=> L-cystathionine + H+ + succinate in the cytosol. cystathionine gamma-synthase, encoded by EC042_4313.
- L-cystathionine + H2O => L-homocysteine + pyruvate + ammonium in the cytosol. cystathionine beta-lyase, encoded by (EC042_3297) or (EC042_1790).
- 5-methyltetrahydropteroyl tri-L-glutamate + L-homocysteine => tetrahydropteroyl tri-L-glutamate + L-methionine in the cytosol. 5-methyltetrahydropteroyltriglutamate- homocysteine methyltransferase, encoded by (EC042_4381) or (EC042_4209).
- L-homocysteine + a 5-methyltetrahydrofolate => L-methionine + a tetrahydrofolate in the cytosol. methionine synthase (5-methyltetrahydrofolate-homocysteine methyltransferase), encoded by EC042_4381.

Genes: EC042_3297, EC042_1790, EC042_4381, EC042_4209, EC042_4375, EC042_4313